Model Exported from COBRA Toolbox (hongzhonglu/yeast_GEM_multi_omics_analysis): N-glycan biosynthesis
Organism: Saccharomyces cerevisiae S288C
12 reactions and 22 genes.

- beta-D-mannosyldiacetylchitobiosyldiphosphodolichol + GDP-alpha-D-mannose + H+ => alpha-D-mannosyl-beta-D-mannosyldiacetylchitobiosyldiphosphodolichol + GDP in the cytoplasm. alpha 1,2-mannosyltransferase, encoded by KTR4 or KTR3 or KRE2 or YUR1 or KTR2 or KTR5 or KTR1 or KTR6. model.S(604,171) curated (PR #222)
- GDP-alpha-D-mannose + N,N'-diacetylchitobiosyldiphosphodolichol => beta-D-mannosyldiacetylchitobiosyldiphosphodolichol + GDP + H+ in the cytoplasm. beta-1,4 mannosyltransferase, encoded by ALG1. model.S(601,205) curated (PR #222)
- dolichyl phosphate + GDP-alpha-D-mannose => dolichyl D-mannosyl phosphate + GDP + H+ in the cytoplasm. dolichyl-phosphate D-mannosyltransferase, encoded by DPM1. model.S(601,318) curated (PR #222)
- dolichyl D-mannosyl phosphate => dolichyl phosphate + mannan in the cytoplasm. dolichyl-phosphate-mannose--protein mannosyltransferase, encoded by (PMT2 and PMT1) or PMT5 or PMT4 or PMT3. model.S(602,319) curated (PR #222)
- H+ + Dolichyl beta-D-glucosyl phosphate + G10599 <=> dolichyl phosphate + G00008 in the cytoplasm. dolichyl beta-D-glucosyl phosphate:D-Glc-alpha-(1->3)-D-Glc-alpha-(1->3)-D-Man-alpha-(1->2)-D-Man-alpha-(1->2)-D-Man-alpha-(1->3)-[D-Man-alpha-(1->2)-D-Man-alpha-(1->3)-[D-Man-alpha-(1->2)-D-Man-alpha-(1->6)]-D-Man-alpha-(1->6)]-D-Man-beta-(1->4)-D-GlcNAc-beta-(1->4)-D-GlcNAc-diphosphodolichol alpha-1,2-glucosyltransferase, encoded by DIE2. added after new annotation (PR #142) | model.S(602,3618) curated (PR #222)
- dolichyl D-mannosyl phosphate + G10596 <=> dolichyl phosphate + G10597 in the cytoplasm. Dol-P-Man:Man(7)GlcNAc(2)-PP-Dol alpha-1,6-mannosyltransferase (EC 2.4.1.260) (Asparagine-linked glycosylation protein 12) (Dolichyl-P-Man:Man(7)GlcNAc(2)-PP-dolichyl-alpha-1,6-mannosyltransferase) (Extracellular mutant protein 39) (Mannosyltransferase ALG12), encoded by ALG12. added after new annotation (PR #142)
- H+ + Dolichyl beta-D-glucosyl phosphate + G00007 <=> dolichyl phosphate + G10598 in the cytoplasm. dolichyl beta-D-glucosyl phosphate:D-Man-alpha-(1->2)-D-Man-alpha-(1->2)-D-Man-alpha-(1->3)-[D-Man-alpha-(1->2)-D-Man-alpha-(1->3)-[D-Man-alpha-(1->2)-D-Man-alpha-(1->6)]-D-Man-alpha-(1->6)]-D-Man-beta-(1->4)-D-GlcNAc-beta-(1->4)-D-GlcNAc-diphosphodolichol alpha-1,3-glucosyltransferase, encoded by ALG6. added after new annotation (PR #142) | model.S(602,3681) curated (PR #222)
- H2O + G00009 <=> G00171 + D-glucose in the cytoplasm. Mannosyl-oligosaccharide glucosidase (EC 3.2.1.106) (Processing A-glucosidase I) (Glucosidase I), encoded by CWH41. added after new annotation (PR #142)
- 4 H2O + G00011 <=> G00012 + 4 D-mannose in the cytoplasm. Endoplasmic reticulum mannosyl-oligosaccharide 1,2-alpha-mannosidase (EC 3.2.1.113) (ER alpha-1,2-mannosidase) (Man(9)-alpha-mannosidase), encoded by MNS1 or MNL2. added after new annotation (PR #142)
- H2O + G00011 <=> G10694 + D-mannose in the cytoplasm. alpha 1,2-mannosyloligosaccharide alpha-D-mannohydrolase, encoded by MNS1 or MNL2. added after new annotation (PR #142)
- 2 GDP-alpha-D-mannose + G00005 <=> 2 H+ + 2 GDP + G10526 in the cytoplasm. GDP-mannose:glycolipid 1,2-alpha-D-mannosyltransferase, encoded by ALG11. added after new annotation (PR #142)
- 2 GDP-alpha-D-mannose + G10526 <=> 2 H+ + 2 GDP + G00006 in the cytoplasm. GDP-mannose:glycolipid 1,2-alpha-D-mannosyltransferase, encoded by ALG11. added after new annotation (PR #142)

Genes: KTR4, KTR3, KRE2, YUR1, KTR2, KTR5, KTR1, KTR6, ALG1, DPM1, PMT2, PMT1, PMT5, PMT4, PMT3, CWH41, DIE2, MNS1, MNL2, ALG11, ALG12, ALG6